KBase model GCF_000058485.1: Reactions with no subsystem (part 2 of 2)
Organism: Frankia alni ACN14a
201 reactions and 254 genes.

reaction | equation | compartment | EC | gene rule | PMID
12-methyl-trans-tetra-dec-2-enoyl-ACP:NAD+ oxidoreductase (A-specific) | NADH + H+ + 12-methyl-trans-tetra-dec-2-enoyl-ACP → NAD + 12-methyl-tetra-decanoyl-ACP | cytosol | 1.3.1.0 | FRAAL_RS19770 | -
12-methyl-tetra-decanoyl-ACP:malonyl-[acyl-carrier-protein] C-acyltransferase (decarboxylating) | Malonyl-acyl-carrierprotein- + 12-methyl-tetra-decanoyl-ACP → CO2 + ACP + 14-methyl-3-oxo-hexa-decanoyl-ACP | cytosol | 2.3.1.0 | FRAAL_RS24680 and FRAAL_RS04270 and FRAAL_RS13060 and FRAAL_RS05630 and FRAAL_RS24690 and FRAAL_RS15960 and FRAAL_RS20305 and FRAAL_RS17860 and FRAAL_RS23520 | -
14-methyl-3-oxo-hexa-decanoyl-ACP:NADP+ oxidoreductase | NADPH + H+ + 14-methyl-3-oxo-hexa-decanoyl-ACP ⇌ NADP + 14-methyl-3-hydroxy-hexa-decanoyl-ACP | cytosol | 1.1.1.0 | FRAAL_RS11045 and FRAAL_RS10545 and FRAAL_RS19180 and FRAAL_RS01585 and FRAAL_RS14670 and FRAAL_RS13630 and FRAAL_RS20230 and FRAAL_RS12635 and FRAAL_RS20525 and FRAAL_RS24220 and FRAAL_RS15100 | -
14-methyl-3-hydroxy-hexa-decanoyl-ACP hydro-lyase | 14-methyl-3-hydroxy-hexa-decanoyl-ACP → H2O + 14-methyl-trans-hexa-dec-2-enoyl-ACP | cytosol | 4.2.1.0 | - | -
14-methyl-trans-hexa-dec-2-enoyl-ACP:NAD+ oxidoreductase (A-specific) | NADH + H+ + 14-methyl-trans-hexa-dec-2-enoyl-ACP → NAD + 14-methyl-hexa-decanoyl-ACP | cytosol | 1.3.1.0 | FRAAL_RS19770 | -
anteisoheptadecanoyl-lipoteichoic acid synthesis (n=24), linked, N-acetylglucosamine substituted | 24 UDP-N-acetylglucosamine + Anteisoheptadecanoyllipoteichoic acid (n=24), linked, unsubstituted ⇌ 24 UDP + Anteisoheptadecanoyllipoteichoic acid (n=24), linked, N-acetyl-D-glucosamine | cytosol | 2.7.8.- | FRAAL_RS25870 | -
citrate hydroxymutase | Citrate ⇌ Isocitrate | cytosol | 4.2.1.3 | FRAAL_RS08975 | -
DNA replication | → DNA replication | cytosol | - | FRAAL_RS02650 and FRAAL_RS19280 and FRAAL_RS12980 and FRAAL_RS00075 and FRAAL_RS07935 and FRAAL_RS00055 and FRAAL_RS28705 and FRAAL_RS16110 and FRAAL_RS25525 and FRAAL_RS05495 and FRAAL_RS00060 and FRAAL_RS29925 and FRAAL_RS22800 and FRAAL_RS08670 and FRAAL_RS09720 and FRAAL_RS09820 and FRAAL_RS25265 and FRAAL_RS00080 and FRAAL_RS26035 and FRAAL_RS05020 and FRAAL_RS09815 and FRAAL_RS28715 and FRAAL_RS08785 | -
rxn12008 | Isopentenyldiphosphate + all-trans-Heptaprenyl diphosphate → PPi + H+ + Farnesylfarnesylgeraniol | cytosol | 2.5.1.- | FRAAL_RS04515 | -
(E)-octaprenyl-diphosphate:isopentenyl-diphosphate octaprenyltranstransferase | Isopentenyldiphosphate + Farnesylfarnesylgeraniol → PPi + H+ + Solanesyl diphosphate | cytosol | 2.5.1.-, 2.5.1.84, 2.5.1.85 | FRAAL_RS04515 | -
aminopeptidase | H2O + gly-asp-L ⇌ Glycine + L-Aspartate | cytosol | 3.4.13.18 | (FRAAL_RS04800 and FRAAL_RS16355) or (FRAAL_RS26590 and FRAAL_RS22455) or FRAAL_RS24540 or FRAAL_RS08020 | -
Gly-Phe aminopeptidase | H2O + Gly-Phe ⇌ Glycine + L-Phenylalanine | cytosol | 3.4.11.2 | (FRAAL_RS04800 and FRAAL_RS16355) or (FRAAL_RS26590 and FRAAL_RS22455) or FRAAL_RS24540 or FRAAL_RS08020 | -
aminopeptidase | H2O + L-alanylglycine ⇌ Glycine + L-Alanine | cytosol | 3.4.13.18 | (FRAAL_RS04800 and FRAAL_RS16355) or (FRAAL_RS26590 and FRAAL_RS22455) or FRAAL_RS24540 or FRAAL_RS08020 | -
Gly-Try aminopeptidase | H2O + Gly-Tyr ⇌ Glycine + L-Tyrosine | cytosol | 3.4.11.2 | (FRAAL_RS04800 and FRAAL_RS16355) or (FRAAL_RS26590 and FRAAL_RS22455) or FRAAL_RS24540 or FRAAL_RS08020 | -
aminopeptidase | H2O + Gly-Gln ⇌ Glycine + L-Glutamine | cytosol | 3.4.13.18 | (FRAAL_RS04800 and FRAAL_RS16355) or (FRAAL_RS26590 and FRAAL_RS22455) or FRAAL_RS24540 or FRAAL_RS08020 | -
Gly-Cys aminopeptidase | H2O + Gly-Cys ⇌ Glycine + L-Cysteine | cytosol | 3.4.11.2 | (FRAAL_RS04800 and FRAAL_RS16355) or (FRAAL_RS26590 and FRAAL_RS22455) or FRAAL_RS24540 or FRAAL_RS08020 | -
methionyl aminopeptidase | H2O + gly-glu-L ⇌ L-Glutamate + Glycine | cytosol | - | (FRAAL_RS04800 and FRAAL_RS16355) or (FRAAL_RS26590 and FRAAL_RS22455) or FRAAL_RS24540 or FRAAL_RS08020 | -
10-Formyltetrahydrofolate:L-glutamate ligase (ADP-forming) | ATP + L-Glutamate + 10-Formyltetrahydrofolate → ADP + Phosphate + H+ + 10-Formyl-THF-L-glutamate | cytosol | 6.3.2.12, 6.3.2.17 | FRAAL_RS08280 and FRAAL_RS08285 | -
methionyl aminopeptidase | H2O + ala-L-glu-L ⇌ L-Glutamate + L-Alanine | cytosol | - | (FRAAL_RS04800 and FRAAL_RS16355) or (FRAAL_RS26590 and FRAAL_RS22455) or FRAAL_RS24540 or FRAAL_RS08020 | -
4-Hydroxy-L-glutamate:2-oxoglutarate aminotransferase | 2-Oxoglutarate + 4-Hydroxy-L-glutamate ⇌ L-Glutamate + 4-Hydroxy-2-oxoglutarate | cytosol | 2.6.1.23 | FRAAL_RS06155 and FRAAL_RS04605 | -
Hydrogenobyrinate  <=> Hydrogenobyrinate a,c diamide | H2O + 2 ATP + 2 L-Glutamine + Hydrogenobyrinate ⇌ 2 ADP + PPi + 2 L-Glutamate + H+ + Hydrogenobyrinate diamide | cytosol | - | FRAAL_RS18520 and FRAAL_RS14100 | -
methionyl aminopeptidase | H2O + ala-L-Thr-L ⇌ L-Alanine + L-Threonine | cytosol | - | (FRAAL_RS04800 and FRAAL_RS16355) or (FRAAL_RS26590 and FRAAL_RS22455) or FRAAL_RS24540 or FRAAL_RS08020 | -
aminopeptidase | H2O + Ala-Gln ⇌ L-Alanine + L-Glutamine | cytosol | 3.4.13.18 | (FRAAL_RS04800 and FRAAL_RS16355) or (FRAAL_RS26590 and FRAAL_RS22455) or FRAAL_RS24540 or FRAAL_RS08020 | -
aminopeptidase | H2O + ala-L-asp-L ⇌ L-Alanine + L-Aspartate | cytosol | 3.4.13.18 | (FRAAL_RS04800 and FRAAL_RS16355) or (FRAAL_RS26590 and FRAAL_RS22455) or FRAAL_RS24540 or FRAAL_RS08020 | -
aminopeptidase | H2O + Ala-His ⇌ L-Alanine + L-Histidine | cytosol | 3.4.13.18 | (FRAAL_RS04800 and FRAAL_RS16355) or (FRAAL_RS26590 and FRAAL_RS22455) or FRAAL_RS24540 or FRAAL_RS08020 | -
methionyl aminopeptidase | H2O + H+ + met-L-ala-L ⇌ L-Alanine + L-Methionine | cytosol | - | (FRAAL_RS04800 and FRAAL_RS16355) or (FRAAL_RS26590 and FRAAL_RS22455) or FRAAL_RS24540 or FRAAL_RS08020 | -
aminopeptidase | H2O + Gly-Met ⇌ Glycine + L-Methionine | cytosol | 3.4.13.18 | (FRAAL_RS04800 and FRAAL_RS16355) or (FRAAL_RS26590 and FRAAL_RS22455) or FRAAL_RS24540 or FRAAL_RS08020 | -
Gly-Leu aminopeptidase | H2O + Gly-Leu ⇌ Glycine + L-Leucine | cytosol | 3.4.11.2 | (FRAAL_RS04800 and FRAAL_RS16355) or (FRAAL_RS26590 and FRAAL_RS22455) or FRAAL_RS24540 or FRAAL_RS08020 | -
methionyl aminopeptidase | H2O + gly-asn-L ⇌ Glycine + L-Asparagine | cytosol | - | (FRAAL_RS04800 and FRAAL_RS16355) or (FRAAL_RS26590 and FRAAL_RS22455) or FRAAL_RS24540 or FRAAL_RS08020 | -
NAD kinase (dTTP) | NAD + TTP ⇌ NADP + H+ + dTDP | cytosol | 2.7.1.23 | FRAAL_RS15005 and FRAAL_RS22600 | -
palmitoyl-lipoteichoic acid synthesis (n=24), linked, N-acetylglucosamine substituted | 24 UDP-N-acetylglucosamine + Palmitoyllipoteichoic acid (n=24), linked, unsubstituted ⇌ 24 UDP + Palmitoyllipoteichoic acid (n=24), linked, N-acetyl-D-glucosamine | cytosol | 2.7.8.- | FRAAL_RS25870 | -
methionyl aminopeptidase | H2O + gly-pro-L → Glycine + L-Proline | cytosol | - | (FRAAL_RS04800 and FRAAL_RS16355) or (FRAAL_RS26590 and FRAAL_RS22455) or FRAAL_RS24540 or FRAAL_RS08020 | -
(S)-2-methylbutanoyl-CoA:oxygen 2,3-oxidoreductase | O2 + 2 2-Methylbutyryl-CoA → 2 H2O + 2 Tiglyl-CoA | cytosol | 1.3.99.2 | FRAAL_RS12360 or (FRAAL_RS12330 and FRAAL_RS15340 and FRAAL_RS12160 and FRAAL_RS15570 and FRAAL_RS08590 and FRAAL_RS10995 and FRAAL_RS30375 and FRAAL_RS01845 and FRAAL_RS13735 and FRAAL_RS13740 and FRAAL_RS11440 and FRAAL_RS21245 and FRAAL_RS15225 and FRAAL_RS13565 and FRAAL_RS10990 and FRAAL_RS14905 and FRAAL_RS10355 and FRAAL_RS15110) | -
FACOAL150(anteiso) | ATP + CoA + fa4 → PPi + AMP + fa4coa | cytosol | 6.2.1.3 | FRAAL_RS00865 and FRAAL_RS24075 and FRAAL_RS14840 and FRAAL_RS03165 and FRAAL_RS13485 and FRAAL_RS15380 and FRAAL_RS14835 and FRAAL_RS22235 and FRAAL_RS15260 and FRAAL_RS15530 and FRAAL_RS22985 and FRAAL_RS07095 and FRAAL_RS11010 and FRAAL_RS13935 and FRAAL_RS14665 and FRAAL_RS15335 and FRAAL_RS14805 and FRAAL_RS15205 | -
anteisopentadecanoyl-lipoteichoic acid synthesis (n=24), linked, N-acetylglucosamine substituted | 24 UDP-N-acetylglucosamine + Anteisopentadecanoyllipoteichoic acid (n=24), linked, unsubstituted ⇌ 24 UDP + Anteisopentadecanoyllipoteichoic acid (n=24), linked, N-acetyl-D-glucosamine | cytosol | 2.7.8.- | FRAAL_RS25870 | -
NCAIR synthetase and NCAIR mutase | ATP + H2CO3 + AIR → ADP + Phosphate + H+ + 5'-Phosphoribosyl-4-carboxy-5-aminoimidazole | cytosol | - | FRAAL_RS29090 | -
FMN-dependent monooxygenase (hexanesulfonate) | O2 + FMNH2 + hexanesulfonate → H2O + FMN + H+ + Sulfite + hexanal | cytosol | - | FRAAL_RS19380 and FRAAL_RS23210 and FRAAL_RS16920 and FRAAL_RS21080 and FRAAL_RS10845 | -
sulphite reductase | 3 H2O + H2S + 3 Oxidizedferredoxin ⇌ 6 H+ + Sulfite + 3 Reducedferredoxin | cytosol | 1.8.7.1 | FRAAL_RS04375 | -
pyruvate ferredoxin oxidoreductase | CO2 + Acetyl-CoA + H+ + Reducedferredoxin ⇌ CoA + Pyruvate + Oxidizedferredoxin | cytosol | 1.2.7.1 | FRAAL_RS14225 | -
2-Acetolactate pyruvate-lyase (carboxylating) | TPP + ALCTT ⇌ Pyruvate + 2-Hydroxyethyl-ThPP | cytosol | 2.2.1.6 | FRAAL_RS25490 and FRAAL_RS25485 | -
(S)-2-Aceto-2-hydroxybutanoate pyruvate-lyase (carboxylating) | 2-Oxobutyrate + 2-Hydroxyethyl-ThPP ⇌ TPP + 2-Aceto-2-hydroxybutanoate | cytosol | 2.2.1.6 | FRAAL_RS25490 and FRAAL_RS25485 | -
14-methyl-trans-pentadec-2-enoyl-ACP:NAD+ oxidoreductase (A-specific) | NADH + H+ + 14-methyl-trans-pentadec-2-enoyl-ACP → NAD + 14-methyl-pentadecanoyl-ACP | cytosol | 1.3.1.0 | FRAAL_RS19770 | -
4-amino-5-hydroxymethyl-2-methylpyrimidine synthetase | H2O + AIR ⇌ 0.5 O2 + Phosphate + H+ + Glycolaldehyde + Toxopyrimidine | cytosol | - | FRAAL_RS03450 | -
Ethanolamine:oxygen oxidoreductase (deaminating) | NH3 + H2O2 + Glycolaldehyde → H2O + O2 + Aminoethanol | cytosol | 1.4.3.8 | - | -
Acetyl-CoA:carbon-dioxide ligase (ADP-forming) | Acetyl-CoA + Carboxybiotin-carboxyl-carrier protein → Malonyl-CoA + Holo-[carboxylase] | cytosol | 6.4.1.2 | FRAAL_RS05030 and FRAAL_RS05285 and FRAAL_RS13965 | -
10-methyl-trans-undec-2-enoyl-ACP:NAD+ oxidoreductase (A-specific) | NADH + H+ + 10-methyl-trans-undec-2-enoyl-ACP → NAD + 10-methyl-undecanoyl-ACP | cytosol | 1.3.1.0 | FRAAL_RS19770 | -
10-methyl-undecanoyl-ACP:malonyl-[acyl-carrier-protein] C-acyltransferase (decarboxylating) | Malonyl-acyl-carrierprotein- + 10-methyl-undecanoyl-ACP → CO2 + ACP + 12-methyl-3-oxo-tridecanoyl-ACP | cytosol | 2.3.1.0 | FRAAL_RS24680 and FRAAL_RS13060 and FRAAL_RS04270 and FRAAL_RS05630 and FRAAL_RS24690 and FRAAL_RS15960 and FRAAL_RS20305 and FRAAL_RS17860 and FRAAL_RS23520 | -
12-methyl-3-oxo-tridecanoyl-ACP:NADP+ oxidoreductase | NADPH + H+ + 12-methyl-3-oxo-tridecanoyl-ACP ⇌ NADP + 12-methyl-3-hydroxy-tridecanoyl-ACP | cytosol | 1.1.1.0 | FRAAL_RS11045 and FRAAL_RS10545 and FRAAL_RS19180 and FRAAL_RS14670 and FRAAL_RS01585 and FRAAL_RS20230 and FRAAL_RS13630 and FRAAL_RS12635 and FRAAL_RS20525 and FRAAL_RS24220 and FRAAL_RS15100 | -
6-methyl-trans-hept-2-enoyl-ACP:NAD+ oxidoreductase (A-specific) | NADH + H+ + 6-methyl-trans-hept-2-enoyl-ACP → NAD + 6-methyl-heptanoyl-ACP | cytosol | 1.3.1.0 | FRAAL_RS19770 | -
6-methyl-heptanoyl-ACP:malonyl-[acyl-carrier-protein] C-acyltransferase (decarboxylating) | Malonyl-acyl-carrierprotein- + 6-methyl-heptanoyl-ACP → CO2 + ACP + 8-methyl-3-oxo-nonanoyl-ACP | cytosol | 2.3.1.0 | FRAAL_RS24680 and FRAAL_RS13060 and FRAAL_RS05630 and FRAAL_RS04270 and FRAAL_RS24690 and FRAAL_RS15960 and FRAAL_RS20305 and FRAAL_RS17860 and FRAAL_RS23520 | -
8-methyl-3-oxo-nonanoyl-ACP:NADP+ oxidoreductase | NADPH + H+ + 8-methyl-3-oxo-nonanoyl-ACP ⇌ NADP + 8-methyl-3-hydroxy-nonanoyl-ACP | cytosol | 1.1.1.0 | FRAAL_RS11045 and FRAAL_RS10545 and FRAAL_RS19180 and FRAAL_RS14670 and FRAAL_RS01585 and FRAAL_RS20230 and FRAAL_RS13630 and FRAAL_RS12635 and FRAAL_RS20525 and FRAAL_RS24220 and FRAAL_RS15100 | -
guanylate kinase (GMP:dATP) | H+ + dATP + GMP ⇌ GDP + dADP | cytosol | - | FRAAL_RS22820 | -
RNA transcription | → RNA transcription | cytosol | - | FRAAL_RS25235 and FRAAL_RS08790 and FRAAL_RS25100 and FRAAL_RS25290 and FRAAL_RS29975 and FRAAL_RS30070 and FRAAL_RS04830 and FRAAL_RS04645 and FRAAL_RS04650 and FRAAL_RS24805 | -
Ferrocytochrome-c:oxygen oxidoreductase | O2 + 4 H+ + 4 Cytochrome c2+ ⇌ 2 H2O + 4 Cytochrome c3+ | cytosol | 1.7.2.1, 1.9.3.1 | FRAAL_RS22340 or (FRAAL_RS18140 and FRAAL_RS22335 and FRAAL_RS26515) or FRAAL_RS22290 | -
aldehyde dehydrogenase (aminoacetaldehyde, NAD) | H2O + NAD + Aminoacetaldehyde → NADH + Glycine + 2 H+ | cytosol | - | FRAAL_RS15525 and FRAAL_RS12640 and FRAAL_RS18010 and FRAAL_RS07535 and FRAAL_RS00920 and FRAAL_RS18705 and FRAAL_RS10330 and FRAAL_RS22990 and FRAAL_RS06055 and FRAAL_RS14730 and FRAAL_RS13885 and FRAAL_RS20745 and FRAAL_RS13635 and FRAAL_RS14890 and FRAAL_RS27800 and FRAAL_RS19300 and FRAAL_RS11470 and FRAAL_RS18340 and FRAAL_RS26535 | -
aminopeptidase | H2O + Ala-Leu → L-Alanine + L-Leucine | cytosol | 3.4.13.18 | (FRAAL_RS04800 and FRAAL_RS16355) or (FRAAL_RS26590 and FRAAL_RS22455) or FRAAL_RS24540 or FRAAL_RS08020 | -
FACOAL170(anteiso) | ATP + CoA + fa12 → PPi + AMP + fa12coa | cytosol | 6.2.1.3 | FRAAL_RS00865 and FRAAL_RS14840 and FRAAL_RS03165 and FRAAL_RS13485 and FRAAL_RS24075 and FRAAL_RS14835 and FRAAL_RS15380 and FRAAL_RS15260 and FRAAL_RS15530 and FRAAL_RS22985 and FRAAL_RS07095 and FRAAL_RS14665 and FRAAL_RS13935 and FRAAL_RS22235 and FRAAL_RS11010 and FRAAL_RS15335 and FRAAL_RS14805 and FRAAL_RS15205 | -
Protein biosynthesis | → Protein biosynthesis | cytosol | - | FRAAL_RS25895 and FRAAL_RS04810 and FRAAL_RS04820 and FRAAL_RS04630 and FRAAL_RS04730 and FRAAL_RS04690 and FRAAL_RS22535 and FRAAL_RS04815 and FRAAL_RS04735 and FRAAL_RS28750 and FRAAL_RS25500 and FRAAL_RS25230 and FRAAL_RS04745 and FRAAL_RS04700 and FRAAL_RS22720 and FRAAL_RS29930 and FRAAL_RS04685 and FRAAL_RS22945 and FRAAL_RS04775 and FRAAL_RS04755 and FRAAL_RS02130 and FRAAL_RS04720 and FRAAL_RS04725 and FRAAL_RS25925 and FRAAL_RS04855 and FRAAL_RS04760 and FRAAL_RS25015 and FRAAL_RS22745 and FRAAL_RS08760 and FRAAL_RS27325 and FRAAL_RS27420 and FRAAL_RS08345 and FRAAL_RS28435 and FRAAL_RS25065 and FRAAL_RS04670 and FRAAL_RS25510 and FRAAL_RS08350 and FRAAL_RS04835 and FRAAL_RS27080 and FRAAL_RS04765 and FRAAL_RS04740 and FRAAL_RS04665 and FRAAL_RS22725 and FRAAL_RS09400 and FRAAL_RS04250 and FRAAL_RS25250 and FRAAL_RS04825 and FRAAL_RS01305 and FRAAL_RS04640 and FRAAL_RS09645 and FRAAL_RS04635 and FRAAL_RS27855 and FRAAL_RS04780 and FRAAL_RS05245 and FRAAL_RS04590 and FRAAL_RS22795 and FRAAL_RS04785 and FRAAL_RS04705 and FRAAL_RS22740 and FRAAL_RS04750 and FRAAL_RS04715 and FRAAL_RS09015 and FRAAL_RS04695 and FRAAL_RS25185 and FRAAL_RS04710 and FRAAL_RS04850 and FRAAL_RS29915 and FRAAL_RS29920 and FRAAL_RS25515 and FRAAL_RS04770 and FRAAL_RS22915 and FRAAL_RS08680 | -
FMNH2-dependent monooxygenase (butanesulfonate) | O2 + FMNH2 + butanesulfonate → H2O + FMN + H+ + Sulfite + Butanal | cytosol | 1.14.14.5 | FRAAL_RS23210 and FRAAL_RS10845 and FRAAL_RS16920 and FRAAL_RS21080 and FRAAL_RS19380 | -
acyl-CoA dehydrogenase (decanoyl-CoA) | NADH + H+ + (2E)-Decenoyl-CoA → NAD + Decanoyl-CoA | cytosol | - | FRAAL_RS12360 | -
2-Acetolactate methylmutase | ALCTT ⇌ 2-Oxo-3-hydroxyisovalerate | cytosol | 5.4.99.3 | FRAAL_RS25480 | -
3-Oxooctodecanoyl-ACP:malonyl-[acyl-carrier-protein] C-acyltransferase (decarboxylating) | hexadecanoyl-acp + Malonyl-acyl-carrierprotein- → CO2 + ACP + 3-Oxooctodecanoyl-ACP | cytosol | 2.3.1.0 | FRAAL_RS24680 and FRAAL_RS04270 and FRAAL_RS05630 and FRAAL_RS13060 and FRAAL_RS24690 and FRAAL_RS15960 and FRAAL_RS20305 and FRAAL_RS17860 and FRAAL_RS23520 | -
3-Hydroxyoctodecanoyl-ACP:NADP+ oxidoreductase | NADPH + H+ + 3-Oxooctodecanoyl-ACP ⇌ NADP + 3-Hydroxyoctodecanoyl-ACP | cytosol | 1.1.1.0 | FRAAL_RS11045 and FRAAL_RS10545 and FRAAL_RS19180 and FRAAL_RS14670 and FRAAL_RS01585 and FRAAL_RS20230 and FRAAL_RS13630 and FRAAL_RS12635 and FRAAL_RS20525 and FRAAL_RS24220 and FRAAL_RS15100 | -
isopentadecanoyl-lipoteichoic acid synthesis (n=24), linked, N-acetylglucosamine substituted | 24 UDP-N-acetylglucosamine + Isopentadecanoyllipoteichoic acid (n=24), linked, unsubstituted ⇌ 24 UDP + Isopentadecanoyllipoteichoic acid (n=24), linked, N-acetyl-D-glucosamine | cytosol | 2.7.8.- | FRAAL_RS25870 | -
rxn04132 | H2O + 5-Hydroxyisourate → CO2 + H+ + (R)-Allantoin | cytosol | - | - | -
D-mannose-6-phosphate aldose-ketose-isomerase | D-mannose-6-phosphate ⇌ D-fructose-6-phosphate | cytosol | 5.3.1.8 | FRAAL_RS05545 | -
diphosphate:D-fructose-6-phosphate 1-phosphotransferase | PPi + D-fructose-6-phosphate ⇌ Phosphate + H+ + D-fructose-1,6-bisphosphate | cytosol | 2.7.1.90 | FRAAL_RS19135 | -
D-glucose-6-phosphate aldose-ketose-isomerase | D-glucose-6-phosphate ⇌ D-fructose-6-phosphate | cytosol | 5.3.1.9 | FRAAL_RS00260 | -
isoheptadecanoyl-lipoteichoic acid synthesis (n=24), linked, N-acetylglucosamine substituted | 24 UDP-N-acetylglucosamine + Isoheptadecanoyllipoteichoic acid (n=24), linked, unsubstituted ⇌ 24 UDP + Isoheptadecanoyllipoteichoic acid (n=24), linked, N-acetyl-D-glucosamine | cytosol | 2.7.8.- | FRAAL_RS25870 | -
FACOAL140(ISO) | ATP + CoA + fa1 → PPi + AMP + fa1coa | cytosol | 6.2.1.3 | FRAAL_RS00865 and FRAAL_RS14840 and FRAAL_RS03165 and FRAAL_RS13485 and FRAAL_RS24075 and FRAAL_RS14835 and FRAAL_RS15380 and FRAAL_RS15260 and FRAAL_RS15530 and FRAAL_RS22985 and FRAAL_RS07095 and FRAAL_RS14665 and FRAAL_RS13935 and FRAAL_RS22235 and FRAAL_RS11010 and FRAAL_RS15335 and FRAAL_RS14805 and FRAAL_RS15205 | -
4-methyl-trans-pent-2-enoyl-ACP:NAD+ oxidoreductase (A-specific) | NADH + H+ + 4-methyl-trans-pent-2-enoyl-ACP → NAD + 4-methyl-pentanoyl-ACP | cytosol | 1.3.1.0 | FRAAL_RS19770 | -
4-methyl-pentanoyl-ACP:malonyl-[acyl-carrier-protein] C-acyltransferase (decarboxylating) | Malonyl-acyl-carrierprotein- + 4-methyl-pentanoyl-ACP → CO2 + ACP + 6-methyl-3-oxo-heptanoyl-ACP | cytosol | 2.3.1.0 | FRAAL_RS24680 and FRAAL_RS04270 and FRAAL_RS05630 and FRAAL_RS13060 and FRAAL_RS24690 and FRAAL_RS15960 and FRAAL_RS20305 and FRAAL_RS17860 and FRAAL_RS23520 | -
6-methyl-3-oxo-heptanoyl-ACP:NADP+ oxidoreductase | NADPH + H+ + 6-methyl-3-oxo-heptanoyl-ACP ⇌ NADP + 6-methyl-3-hydroxy-heptanoyl-ACP | cytosol | 1.1.1.0 | FRAAL_RS11045 and FRAAL_RS10545 and FRAAL_RS19180 and FRAAL_RS14670 and FRAAL_RS01585 and FRAAL_RS13630 and FRAAL_RS12635 and FRAAL_RS20230 and FRAAL_RS20525 and FRAAL_RS24220 and FRAAL_RS15100 | -
12-methyl-trans-tridec-2-enoyl-ACP:NAD+ oxidoreductase (A-specific) | NADH + H+ + 12-methyl-trans-tridec-2-enoyl-ACP → NAD + 12-methyl-tridecanoyl-ACP | cytosol | 1.3.1.0 | FRAAL_RS19770 | -
12-methyl-tridecanoyl-ACP:malonyl-[acyl-carrier-protein] C-acyltransferase (decarboxylating) | Malonyl-acyl-carrierprotein- + 12-methyl-tridecanoyl-ACP → CO2 + ACP + 14-methyl-3-oxo-pentadecanoyl-ACP | cytosol | 2.3.1.0 | FRAAL_RS24680 and FRAAL_RS04270 and FRAAL_RS13060 and FRAAL_RS05630 and FRAAL_RS24690 and FRAAL_RS15960 and FRAAL_RS20305 and FRAAL_RS17860 and FRAAL_RS23520 | -
14-methyl-3-oxo-pentadecanoyl-ACP:NADP+ oxidoreductase | NADPH + H+ + 14-methyl-3-oxo-pentadecanoyl-ACP ⇌ NADP + 14-methyl-3-hydroxy-pentadecanoyl-ACP | cytosol | 1.1.1.0 | FRAAL_RS10545 and FRAAL_RS11045 and FRAAL_RS19180 and FRAAL_RS01585 and FRAAL_RS14670 and FRAAL_RS20230 and FRAAL_RS12635 and FRAAL_RS13630 and FRAAL_RS20525 and FRAAL_RS24220 and FRAAL_RS15100 | -
glycerol-3-phosphate: acyl-coa acyltransferase (16:0) | H+ + Glycerol-3-phosphate + Palmitoyl-CoA → CoA + 1-hexadecanoyl-sn-glycerol 3-phosphate | cytosol | 2.3.1.15 | FRAAL_RS25295 | -
palmitoyl-1-acylglycerol-3-phosphate O-acyltransferase | Palmitoyl-CoA + 1-hexadecanoyl-sn-glycerol 3-phosphate → CoA + 1,2-dihexadecanoyl-sn-glycerol 3-phosphate | cytosol | 2.3.1.51 | FRAAL_RS22185 and FRAAL_RS21360 and FRAAL_RS16430 and FRAAL_RS08625 | -
4a-hydroxytetrahydrobiopterin hydro-lyase | 4a-Hydroxytetrahydrobiopterin ⇌ H2O + Dihydrobiopterin | cytosol | 4.2.1.96 | FRAAL_RS26760 | -
FACOAL170(ISO) | ATP + CoA + fa11 → PPi + AMP + fa11coa | cytosol | 6.2.1.3 | FRAAL_RS00865 and FRAAL_RS14840 and FRAAL_RS03165 and FRAAL_RS13485 and FRAAL_RS24075 and FRAAL_RS14835 and FRAAL_RS15380 and FRAAL_RS15260 and FRAAL_RS15530 and FRAAL_RS22985 and FRAAL_RS07095 and FRAAL_RS14665 and FRAAL_RS13935 and FRAAL_RS22235 and FRAAL_RS11010 and FRAAL_RS15335 and FRAAL_RS14805 and FRAAL_RS15205 | -
stearoyl-lipoteichoic acid synthesis (n=24), linked, N-acetylglucosamine substituted | 24 UDP-N-acetylglucosamine + Stearoyllipoteichoic acid (n=24), linked, unsubstituted ⇌ 24 UDP + Stearoyllipoteichoic acid (n=24), linked, N-acetyl-D-glucosamine | cytosol | 2.7.8.- | FRAAL_RS25870 | -
FACOAL150(ISO) | ATP + CoA + fa3 → PPi + AMP + fa3coa | cytosol | 6.2.1.3 | FRAAL_RS00865 and FRAAL_RS14840 and FRAAL_RS24075 and FRAAL_RS03165 and FRAAL_RS13485 and FRAAL_RS14835 and FRAAL_RS15380 and FRAAL_RS15260 and FRAAL_RS15205 and FRAAL_RS15530 and FRAAL_RS22985 and FRAAL_RS07095 and FRAAL_RS14665 and FRAAL_RS11010 and FRAAL_RS22235 and FRAAL_RS15335 and FRAAL_RS14805 and FRAAL_RS13935 | -
Dihydrolipoamide:NAD+ oxidoreductase | NAD + Dihydrolipoamide ⇌ NADH + H+ + Lipoamide | cytosol | 1.8.1.4 | FRAAL_RS22460 or (FRAAL_RS05265 and FRAAL_RS15765) | -
isohexadecanoyl-lipoteichoic acid synthesis (n=24), linked, N-acetylglucosamine substituted | 24 UDP-N-acetylglucosamine + Isohexadecanoyllipoteichoic acid (n=24), linked, unsubstituted ⇌ 24 UDP + Isohexadecanoyllipoteichoic acid (n=24), linked, N-acetyl-D-glucosamine | cytosol | 2.7.8.- | FRAAL_RS25870 | -
8-methyl-trans-non-2-enoyl-ACP:NAD+ oxidoreductase (A-specific) | NADH + H+ + 8-methyl-trans-non-2-enoyl-ACP → NAD + 8-methyl-nonanoyl-ACP | cytosol | 1.3.1.0 | FRAAL_RS19770 | -
8-methyl-nonanoyl-ACP:malonyl-[acyl-carrier-protein] C-acyltransferase (decarboxylating) | Malonyl-acyl-carrierprotein- + 8-methyl-nonanoyl-ACP → CO2 + ACP + 10-methyl-3-oxo-undecanoyl-ACP | cytosol | 2.3.1.0 | FRAAL_RS24680 and FRAAL_RS13060 and FRAAL_RS05630 and FRAAL_RS04270 and FRAAL_RS24690 and FRAAL_RS15960 and FRAAL_RS20305 and FRAAL_RS17860 and FRAAL_RS23520 | -
10-methyl-3-oxo-undecanoyl-ACP:NADP+ oxidoreductase | NADPH + H+ + 10-methyl-3-oxo-undecanoyl-ACP ⇌ NADP + 10-methyl-3-hydroxy-undecanoyl-ACP | cytosol | 1.1.1.0 | FRAAL_RS10545 and FRAAL_RS11045 and FRAAL_RS19180 and FRAAL_RS01585 and FRAAL_RS14670 and FRAAL_RS20230 and FRAAL_RS12635 and FRAAL_RS13630 and FRAAL_RS20525 and FRAAL_RS24220 and FRAAL_RS15100 | -
1,4-alpha-glucan-branching enzyme | Phosphate + Glycogen ⇌ Glucose-1-phosphate + glycogen(n-1) | cytosol | - | FRAAL_RS25620 | -
acyl-CoA dehydrogenase (dodecanoyl-CoA) | NADH + H+ + (2E)-Dodecenoyl-CoA → NAD + Lauroyl-CoA | cytosol | - | FRAAL_RS12360 | -
rxn04133 | H2O + 5-Hydroxyisourate → CO2 + H+ + Allantoin | cytosol | - | - | -
Allantoin amidohydrolase | H2O + Allantoin ⇌ Allantoate | cytosol | 3.5.2.5 | FRAAL_RS06355 | -
Nomega,Nomega'-dimethyl-L-arginine dimethylamidohydrolase | H2O + NG,NG-Dimethyl-L-arginine → Citrulline + (CH3)2NH | cytosol | 3.5.3.18 | FRAAL_RS18890 | -
Acetamide amidohydrolase | H2O + Acetamide → NH3 + Acetate | cytosol | 3.5.1.4 | FRAAL_RS08530 and FRAAL_RS06160 | -
myristoyl-lipoteichoic acid synthesis (n=24), linked, N-acetylglucosamine substituted | 24 UDP-N-acetylglucosamine + Myristoyllipoteichoic acid (n=24), linked, unsubstituted ⇌ 24 UDP + Myristoyllipoteichoic acid (n=24), linked, N-acetyl-D-glucosamine | cytosol | 2.7.8.- | FRAAL_RS25870 | -
protein-dithiol:NADP+ oxidoreductase | NADP + Protein dithiol ⇌ NADPH + H+ + Protein disulfide | cytosol | 1.8.1.8 | FRAAL_RS17155 | -
trans-Octodec-2-enoyl-ACP:NAD+ oxidoreductase (A-specific) | NADH + H+ + trans-Octodec-2-enoyl-ACP → NAD + Octodecanoyl-ACP | cytosol | 1.3.1.0 | FRAAL_RS19770 | -
2-Methylpropanoyl-CoA:oxygen 2,3-oxidoreductase | O2 + 2 Isobutyryl-CoA → 2 H2O + 2 Methacrylyl-CoA | cytosol | 1.3.99.2 | FRAAL_RS12330 and FRAAL_RS15340 and FRAAL_RS12160 and FRAAL_RS15570 and FRAAL_RS10995 and FRAAL_RS08590 and FRAAL_RS30375 and FRAAL_RS01845 and FRAAL_RS13735 and FRAAL_RS15225 and FRAAL_RS13740 and FRAAL_RS11440 and FRAAL_RS13565 and FRAAL_RS10990 and FRAAL_RS14905 and FRAAL_RS10355 and FRAAL_RS21245 and FRAAL_RS15110 | -
isotetradecanoyl-lipoteichoic acid synthesis (n=24), linked, N-acetylglucosamine substituted | 24 UDP-N-acetylglucosamine + Isotetradecanoyllipoteichoic acid (n=24), linked, unsubstituted ⇌ 24 UDP + Isotetradecanoyllipoteichoic acid (n=24), linked, N-acetyl-D-glucosamine | cytosol | 2.7.8.- | FRAAL_RS25870 | -
menaquinone biosynthesis protein-related | 2-Oxoglutarate + H+ + Isochorismate → CO2 + Pyruvate + SHCHC | cytosol | 2.5.1.64, 4.1.1.71, 4.1.3.- | - | -
Adenosine 3',5'-bisphosphate 3'-phosphohydrolase | H2O + Adenosine 3-5-bisphosphate → Phosphate + AMP | cytosol | 3.1.3.7 | - | -
4-hydroxy-benzyl-alcohol dehydrogenase | NAD + 4-Hydroxy-benzylalcohol → NADH + H+ + p-Hydroxybenzaldehyde | cytosol | - | - | -
stearoyl-cardiolipin synthase | 2 Phosphatidylglycerol dioctadecanoyl → Glycerol + Stearoylcardiolipin (B. subtilis) | cytosol | - | - | -
2-octaprenyl-6-methoxyphenol hydroxylase | O2 + 2-Octaprenyl-6-methoxyphenol → H2O + 2-Octaprenyl-6-methoxy-1,4-benzoquinone | cytosol | - | - | -
2-octaprenylphenol hydroxylase | O2 + 2 2-Octaprenylphenol → 2 2-Octaprenyl-6-hydroxyphenol | cytosol | - | - | -
Spermidine synthase | S-Adenosyl-L-methionine + Putrescine → CO2 + 5-Methylthioadenosine + Spermidine | cytosol | - | - | -
peptide-methionine:thioredoxin-disulfide S-oxidoreductase | H2O + trdox + Peptide-L-methionine ⇌ trdrd + Peptide-L-methionine (R)-S-oxide | cytosol | 1.8.4.12 | FRAAL_RS16505 | -
hydrogen peroxide reductase (thioredoxin) | H2O2 + trdrd → 2 H2O + trdox | cytosol | 1.11.1.- | FRAAL_RS30020 and FRAAL_RS04030 | -